One subsystem of Path2Models BMID000000141325, a genome-scale metabolic model of Neosartorya fumigata (strain ATCC MYA-4609 / Af293 / CBS 101355 / FGSC A1100): 2 reactions and 3 genes.
The model assigns no subsystems; reactions are grouped by the KEGG pathway of their KEGG reaction, so a group may be only a fragment of its pathway. Arrows are two-way because the pipeline did not curate directions.

reaction | equation | compartment | EC | gene rule | PMID
retinol:NAD+ oxidoreductase | H(+) + NADH(2-) + retinal ⇌ all-trans-retinol + NAD(+) | intracellular | 1.1.1.1, 1.1.1.105 | AFUA_2G01040 or alcC or adh1 | -
retinol: NADP+ oxidoreductase | H(+) + retinal + NADPH ⇌ all-trans-retinol + NADP(+) | intracellular | 1.1.1.-, 1.1.1.105, 1.1.1.300 | AFUA_2G01040 or alcC or adh1 | -

Subsystem: Retinol metabolism